A KEGG organism pathway
Organism: Secondary endosymbiont of Heteropsylla cubana (Prokaryotes > Bacteria > Enterobacteria > unclassified aphid symbionts)
Projected from a reference pathway through KEGG orthologs, so not all of it need apply to this organism.

[Reaction sequence 1]
(1) L-Aspartate => Iminoaspartate. L-Aspartate + Oxygen <=> Iminoaspartate + Hydrogen peroxide (R00481, EC 1.4.3.16). Catalysed by L-aspartate oxidase: A35E_00204.
(2) Iminoaspartate => Quinolinate. Quinolinate + 2 H2O + Orthophosphate <=> Iminoaspartate + Glycerone phosphate (R04292, EC 2.5.1.72). Catalysed by quinolinate synthase: A35E_00584.
(3) Quinolinate => Nicotinate D-ribonucleotide. Nicotinate D-ribonucleotide + Diphosphate + CO2 <=> Quinolinate + 5-Phospho-alpha-D-ribose 1-diphosphate (R03348, EC 2.4.2.19). Catalysed by nicotinate-nucleotide pyrophosphorylase (carboxylating): A35E_00349.
(4) Nicotinate D-ribonucleotide => Deamino-NAD+. ATP + Nicotinate D-ribonucleotide <=> Diphosphate + Deamino-NAD+ (R03005, EC 2.7.7.18). Catalysed by nicotinate-nucleotide adenylyltransferase: A35E_00272.
(5) Deamino-NAD+ => NAD+. ATP + Deamino-NAD+ + Ammonia <=> AMP + Diphosphate + NAD+ (R00189, EC 6.3.1.5). Catalysed by NAD+ synthase: A35E_00221.

[Reaction sequence 2]
(1) Pantothenate => D-4'-Phosphopantothenate. ATP + Pantothenate <=> ADP + D-4'-Phosphopantothenate (R03018, EC 2.7.1.33). Catalysed by type I pantothenate kinase: A35E_00522.
(2) D-4'-Phosphopantothenate => (R)-4'-Phosphopantothenoyl-L-cysteine. CTP + D-4'-Phosphopantothenate + L-Cysteine <=> CMP + Diphosphate + (R)-4'-Phosphopantothenoyl-L-cysteine (R04231, EC 6.3.2.5). Catalysed by phosphopantothenoylcysteine decarboxylase / phosphopantothenate---cysteine ligase: A35E_00562.
(3) (R)-4'-Phosphopantothenoyl-L-cysteine => Pantetheine 4'-phosphate. (R)-4'-Phosphopantothenoyl-L-cysteine <=> Pantetheine 4'-phosphate + CO2 (R03269, EC 4.1.1.36). Catalysed by phosphopantothenoylcysteine decarboxylase / phosphopantothenate---cysteine ligase: A35E_00562.
(4) Pantetheine 4'-phosphate => Dephospho-CoA. ATP + Pantetheine 4'-phosphate <=> Diphosphate + Dephospho-CoA (R03035, EC 2.7.7.3). Catalysed by pantetheine-phosphate adenylyltransferase: A35E_00086.
(5) Dephospho-CoA => CoA. ATP + Dephospho-CoA <=> ADP + CoA (R00130, EC 2.7.1.24). Catalysed by dephospho-CoA kinase: A35E_00088.

[Reaction sequence 3]
(1) Octanoyl-[acp] => [Lipoyl-carrier protein E2]-N6-octanoyl-L-lysine. Octanoyl-[acp] + Lipoyl-carrier protein E2 <=> [Lipoyl-carrier protein E2]-N6-octanoyl-L-lysine + Acyl-carrier protein (R12427, EC 2.3.1.181). Catalysed by lipoyl(octanoyl) transferase: A35E_00469.
(2) [Lipoyl-carrier protein E2]-N6-octanoyl-L-lysine => Enzyme N6-(dihydrolipoyl)lysine. [Lipoyl-carrier protein E2]-N6-octanoyl-L-lysine + [Fe-S] cluster scaffold protein carrying a [4Fe-4S]2+ cluster + 2 S-Adenosyl-L-methionine + 2 Reduced [2Fe-2S] ferredoxin + 8 H+ <=> Enzyme N6-(dihydrolipoyl)lysine + [Fe-S] cluster scaffold protein + 2 Hydrogen sulfide + 4 Fe2+ + 2 L-Methionine + 2 5'-Deoxyadenosine + 2 Oxidized [2Fe-2S] ferredoxin (R12423, EC 2.8.1.8). Catalysed by lipoyl synthase: A35E_00470.
(3) From the substrate of step 1: Octanoyl-[acp] => [Glycine cleavage system H]-N6-octanoyl-L-lysine. Octanoyl-[acp] + Glycine cleavage system H <=> [Glycine cleavage system H]-N6-octanoyl-L-lysine + Acyl-carrier protein (R12428, EC 2.3.1.181). Catalysed by lipoyl(octanoyl) transferase: A35E_00469.
(4) [Glycine cleavage system H]-N6-octanoyl-L-lysine => Dihydrolipoylprotein. [Glycine cleavage system H]-N6-octanoyl-L-lysine + [Fe-S] cluster scaffold protein carrying a [4Fe-4S]2+ cluster + 2 S-Adenosyl-L-methionine + 2 Reduced [2Fe-2S] ferredoxin + 8 H+ <=> Dihydrolipoylprotein + [Fe-S] cluster scaffold protein + 2 Hydrogen sulfide + 4 Fe2+ + 2 L-Methionine + 2 5'-Deoxyadenosine + 2 Oxidized [2Fe-2S] ferredoxin (R12424, EC 2.8.1.8). Catalysed by lipoyl synthase: A35E_00470.

[Reaction sequence 4]
(1) L-Glutamate => gamma-L-Glutamyl-L-cysteine. ATP + L-Glutamate + L-Cysteine <=> ADP + Orthophosphate + gamma-L-Glutamyl-L-cysteine (R00894, EC 6.3.2.2). Catalysed by glutamate---cysteine ligase: A35E_00558.
(2) gamma-L-Glutamyl-L-cysteine => Glutathione. ATP + gamma-L-Glutamyl-L-cysteine + Glycine <=> ADP + Orthophosphate + Glutathione (R00497, EC 6.3.2.3). Catalysed by glutathione synthase: A35E_00490.

[Reaction sequence 5 (genes listed for only part of it)]
(1) GTP => 2,5-Diamino-6-(5-phospho-D-ribosylamino)pyrimidin-4(3H)-one. GTP + 4 H2O <=> Formate + 2,5-Diamino-6-(5-phospho-D-ribosylamino)pyrimidin-4(3H)-one + 2 Orthophosphate (R00425, EC 3.5.4.25). Catalysed by GTP cyclohydrolase II: A35E_00249.
(2) 2,5-Diamino-6-(5-phospho-D-ribosylamino)pyrimidin-4(3H)-one => 5-Amino-6-(5'-phosphoribosylamino)uracil. 2,5-Diamino-6-(5-phospho-D-ribosylamino)pyrimidin-4(3H)-one + H2O <=> 5-Amino-6-(5'-phosphoribosylamino)uracil + Ammonia (R03459, EC 3.5.4.26). Catalysed by diaminohydroxyphosphoribosylaminopyrimidine deaminase / 5-amino-6-(5-phosphoribosylamino)uracil reductase: A35E_00381.
(3) 5-Amino-6-(5'-phosphoribosylamino)uracil => 5-Amino-6-(5'-phospho-D-ribitylamino)uracil. 5-Amino-6-(5'-phospho-D-ribitylamino)uracil + NADP+ <=> 5-Amino-6-(5'-phosphoribosylamino)uracil + NADPH + H+ (R03458, EC 1.1.1.193). Catalysed by diaminohydroxyphosphoribosylaminopyrimidine deaminase / 5-amino-6-(5-phosphoribosylamino)uracil reductase: A35E_00381.
(4) 5-Amino-6-(5'-phospho-D-ribitylamino)uracil => 5-Amino-6-(1-D-ribitylamino)uracil. Reaction R07280. No gene is listed for this step.
(5) New starting compound: D-Ribulose 5-phosphate => L-3,4-Dihydroxybutan-2-one 4-phosphate. D-Ribulose 5-phosphate <=> L-3,4-Dihydroxybutan-2-one 4-phosphate + Formate (R07281, EC 4.1.99.12). Catalysed by 3,4-dihydroxy 2-butanone 4-phosphate synthase: A35E_00177.
(6) 5-Amino-6-(1-D-ribitylamino)uracil + L-3,4-Dihydroxybutan-2-one 4-phosphate => 6,7-Dimethyl-8-(D-ribityl)lumazine. 5-Amino-6-(1-D-ribitylamino)uracil + L-3,4-Dihydroxybutan-2-one 4-phosphate <=> 6,7-Dimethyl-8-(D-ribityl)lumazine + 2 H2O + Orthophosphate (R04457, EC 2.5.1.78). Catalysed by 6,7-dimethyl-8-ribityllumazine synthase: A35E_00382.
(7) 6,7-Dimethyl-8-(D-ribityl)lumazine => Riboflavin. 2 6,7-Dimethyl-8-(D-ribityl)lumazine <=> Riboflavin + 5-Amino-6-(1-D-ribitylamino)uracil (R00066, EC 2.5.1.9). Catalysed by riboflavin synthase: A35E_00423.
(8) Riboflavin => FMN. ATP + Riboflavin <=> ADP + FMN (R00549, EC 2.7.1.26). Catalysed by riboflavin kinase / FMN adenylyltransferase: A35E_00482.
(9) FMN => FAD. ATP + FMN <=> Diphosphate + FAD (R00161, EC 2.7.7.2). Catalysed by riboflavin kinase / FMN adenylyltransferase: A35E_00482.

[Reaction sequence 6 (genes listed for only part of it)]
(1) Malonyl-[acyl-carrier protein] => Malonyl-[acp] methyl ester. Reaction R09543. No gene is listed for this step.
(2) Malonyl-[acp] methyl ester => 3-Ketoglutaryl-[acp] methyl ester. Malonyl-[acp] methyl ester + Malonyl-[acyl-carrier protein] <=> 3-Ketoglutaryl-[acp] methyl ester + CO2 + Acyl-carrier protein (R10115, EC 2.3.1.41). Catalysed by 3-oxoacyl-[acyl-carrier-protein] synthase I: A35E_00259.
(3) 3-Ketoglutaryl-[acp] methyl ester => 3-Hydroxyglutaryl-[acp] methyl ester. 3-Ketoglutaryl-[acp] methyl ester + NADPH + H+ <=> 3-Hydroxyglutaryl-[acp] methyl ester + NADP+ (R10116, EC 1.1.1.100). Catalysed by 3-oxoacyl-[acyl-carrier protein] reductase: A35E_00575.
(4) 3-Hydroxyglutaryl-[acp] methyl ester => Enoylglutaryl-[acp] methyl ester. 3-Hydroxyglutaryl-[acp] methyl ester <=> Enoylglutaryl-[acp] methyl ester + H2O (R10117, EC 4.2.1.59). Catalysed by 3-hydroxyacyl-[acyl-carrier-protein] dehydratase: A35E_00507.
(5) Enoylglutaryl-[acp] methyl ester => Glutaryl-[acp] methyl ester. Enoylglutaryl-[acp] methyl ester + NADPH + H+ <=> Glutaryl-[acp] methyl ester + NADP+ (R10118, EC 1.3.1.10). Catalysed by enoyl-[acyl-carrier protein] reductase I: A35E_00085.
(6) Glutaryl-[acp] methyl ester => 3-Ketopimeloyl-[acp] methyl ester. Glutaryl-[acp] methyl ester + Malonyl-[acyl-carrier protein] <=> 3-Ketopimeloyl-[acp] methyl ester + CO2 + Acyl-carrier protein (R10119, EC 2.3.1.41). Catalysed by 3-oxoacyl-[acyl-carrier-protein] synthase I: A35E_00259.
(7) 3-Ketopimeloyl-[acp] methyl ester => 3-Hydroxypimeloyl-[acp] methyl ester. 3-Ketopimeloyl-[acp] methyl ester + NADPH + H+ <=> 3-Hydroxypimeloyl-[acp] methyl ester + NADP+ (R10120, EC 1.1.1.100). Catalysed by 3-oxoacyl-[acyl-carrier protein] reductase: A35E_00575.
(8) 3-Hydroxypimeloyl-[acp] methyl ester => Enoylpimeloyl-[acp] methyl ester. 3-Hydroxypimeloyl-[acp] methyl ester <=> Enoylpimeloyl-[acp] methyl ester + H2O (R10121, EC 4.2.1.59). Catalysed by 3-hydroxyacyl-[acyl-carrier-protein] dehydratase: A35E_00507.
(9) Enoylpimeloyl-[acp] methyl ester => Pimeloyl-[acyl-carrier protein] methyl ester. Enoylpimeloyl-[acp] methyl ester + NADPH + H+ <=> Pimeloyl-[acyl-carrier protein] methyl ester + NADP+ (R10122, EC 1.3.1.10). Catalysed by enoyl-[acyl-carrier protein] reductase I: A35E_00085.
(10) Pimeloyl-[acyl-carrier protein] methyl ester => Pimeloyl-[acyl-carrier protein]. Reaction R09725. No gene is listed for this step.

[Reaction sequence 7 (genes listed for only part of it)]
(1) D-Erythrose 4-phosphate <=> 4-Phospho-D-erythronate. Reaction R01825. No gene is listed for this step.
(2) 4-Phospho-D-erythronate <=> 2-Oxo-3-hydroxy-4-phosphobutanoate. 4-Phospho-D-erythronate + NAD+ <=> 2-Oxo-3-hydroxy-4-phosphobutanoate + NADH + H+ (R04210, EC 1.1.1.290). Catalysed by erythronate-4-phosphate dehydrogenase: A35E_00422.
(3) 2-Oxo-3-hydroxy-4-phosphobutanoate <=> O-Phospho-4-hydroxy-L-threonine. O-Phospho-4-hydroxy-L-threonine + 2-Oxoglutarate <=> 2-Oxo-3-hydroxy-4-phosphobutanoate + L-Glutamate (R05085, EC 2.6.1.52). Catalysed by phosphoserine aminotransferase: A35E_00351.
(4) O-Phospho-4-hydroxy-L-threonine => 2-Amino-3-oxo-4-phosphonooxybutyrate. O-Phospho-4-hydroxy-L-threonine + NAD+ <=> 2-Amino-3-oxo-4-phosphonooxybutyrate + NADH + H+ (R05681, EC 1.1.1.262). Catalysed by 4-hydroxythreonine-4-phosphate dehydrogenase: A35E_00134.
(5) 2-Amino-3-oxo-4-phosphonooxybutyrate => 3-Amino-2-oxopropyl phosphate. 2-Amino-3-oxo-4-phosphonooxybutyrate <=> 3-Amino-2-oxopropyl phosphate + CO2 (R07406, EC 1.1.1.262). Catalysed by 4-hydroxythreonine-4-phosphate dehydrogenase: A35E_00134.
(6) 3-Amino-2-oxopropyl phosphate => Pyridoxine phosphate. 3-Amino-2-oxopropyl phosphate + 1-Deoxy-D-xylulose 5-phosphate <=> Pyridoxine phosphate + Orthophosphate + 2 H2O (R05838, EC 2.6.99.2). Catalysed by pyridoxine 5-phosphate synthase: A35E_00203.
(7) Pyridoxine phosphate => Pyridoxal phosphate. Pyridoxine phosphate + Oxygen <=> Hydrogen peroxide + Pyridoxal phosphate (R00278, EC 1.4.3.5). Catalysed by pyridoxamine 5'-phosphate oxidase: A35E_00188.

[Reaction sequence 8 (genes listed for only part of it)]
(1) IMP => N6-(1,2-Dicarboxyethyl)-AMP. GTP + IMP + L-Aspartate <=> GDP + Orthophosphate + N6-(1,2-Dicarboxyethyl)-AMP (R01135, EC 6.3.4.4). Catalysed by adenylosuccinate synthase: A35E_00224.
(2) N6-(1,2-Dicarboxyethyl)-AMP => AMP. N6-(1,2-Dicarboxyethyl)-AMP <=> Fumarate + AMP (R01083, EC 4.3.2.2). Catalysed by adenylosuccinate lyase: A35E_00452.
(3) AMP => ADP. ATP + AMP <=> 2 ADP (R00127, EC 2.7.4.3). Catalysed by adenylate kinase: A35E_00180.
(4) ADP => ATP. Reaction R00331. No gene is listed for this step.

[Reaction sequence 9 (genes listed for only part of it)]
(1) UMP <=> UDP. ATP + UMP <=> ADP + UDP (R00158, EC 2.7.4.22). Catalysed by uridylate kinase: A35E_00498.
(2) UDP <=> UTP. Reaction R00156. No gene is listed for this step.
(3) UTP => CTP. ATP + UTP + Ammonia <=> ADP + Orthophosphate + CTP (R00571, EC 6.3.4.2). Catalysed by CTP synthase: A35E_00414. Alternatively: ATP + UTP + L-Glutamine + H2O <=> ADP + Orthophosphate + CTP + L-Glutamate (R00573, EC 6.3.4.2). Catalysed by CTP synthase: A35E_00414.
(4) CTP <=> CDP. Reaction R00570. No gene is listed for this step.

[Reaction sequence 10 (genes listed for only part of it)]
(1) Tetrahydrofolate => 5,10-Methylenetetrahydrofolate. 5,10-Methylenetetrahydrofolate + Glycine + H2O <=> Tetrahydrofolate + L-Serine (R00945, EC 2.1.2.1). Catalysed by glycine hydroxymethyltransferase: A35E_00364.
(2) 5,10-Methylenetetrahydrofolate <=> 5,10-Methenyltetrahydrofolate. 5,10-Methylenetetrahydrofolate + NADP+ <=> 5,10-Methenyltetrahydrofolate + NADPH (R01220, EC 1.5.1.5). Catalysed by methylenetetrahydrofolate dehydrogenase (NADP+) / methenyltetrahydrofolate cyclohydrolase: A35E_00344.
(3) 5,10-Methenyltetrahydrofolate <=> 10-Formyltetrahydrofolate. 5,10-Methenyltetrahydrofolate + H2O <=> 10-Formyltetrahydrofolate + H+ (R01655, EC 3.5.4.9). Catalysed by methylenetetrahydrofolate dehydrogenase (NADP+) / methenyltetrahydrofolate cyclohydrolase: A35E_00344.
(4) 10-Formyltetrahydrofolate => Tetrahydrofolate. Reaction R00943. No gene is listed for this step.

[Reaction sequence 11 (genes listed for only part of it)]
(1) L-Valine <=> 3-Methyl-2-oxobutanoic acid. Reaction R01214. No gene is listed for this step.
(2) 3-Methyl-2-oxobutanoic acid => 2-Dehydropantoate. 5,10-Methylenetetrahydrofolate + 3-Methyl-2-oxobutanoic acid + H2O <=> Tetrahydrofolate + 2-Dehydropantoate (R01226, EC 2.1.2.11). Catalysed by 3-methyl-2-oxobutanoate hydroxymethyltransferase: A35E_00318.
(3) 2-Dehydropantoate => (R)-Pantoate. (R)-Pantoate + NADP+ <=> 2-Dehydropantoate + NADPH + H+ (R02472, EC 1.1.1.169). Catalysed by 2-dehydropantoate 2-reductase: A35E_00103.
(4) New starting compound: L-Aspartate => beta-Alanine. Reaction R00489. No gene is listed for this step.
(5) (R)-Pantoate + beta-Alanine => Pantothenate. ATP + (R)-Pantoate + beta-Alanine <=> AMP + Diphosphate + Pantothenate (R02473, EC 6.3.2.1). Catalysed by pantoate--beta-alanine ligase: A35E_00317.

[Reaction sequence 12 (genes listed for only part of it)]
(1) Pimeloyl-[acyl-carrier protein] => 8-Amino-7-oxononanoate. Reaction R10124. No gene is listed for this step.
(2) New starting compound: Pimeloyl-CoA => 8-Amino-7-oxononanoate. Reaction R03210. No gene is listed for this step.
(3) 8-Amino-7-oxononanoate => 7,8-Diaminononanoate. S-Adenosyl-L-methionine + 8-Amino-7-oxononanoate <=> S-Adenosyl-4-methylthio-2-oxobutanoate + 7,8-Diaminononanoate (R03231, EC 2.6.1.62). Catalysed by adenosylmethionine---8-amino-7-oxononanoate aminotransferase: A35E_00186.
(4) 7,8-Diaminononanoate => Dethiobiotin. ATP + 7,8-Diaminononanoate + CO2 <=> ADP + Orthophosphate + Dethiobiotin (R03182, EC 6.3.3.3). Catalysed by dethiobiotin synthetase: A35E_00152.
(5) Dethiobiotin => Biotin. Dethiobiotin + Sulfur donor + 2 S-Adenosyl-L-methionine + 2 e- + 2 H+ <=> Biotin + 2 L-Methionine + 2 5'-Deoxyadenosine (R01078, EC 2.8.1.6). Catalysed by biotin synthase: A35E_00153.

[Further reactions]
L-Glutamate => L-Glutamyl-tRNA(Glu). tRNA(Glu) + L-Glutamate + ATP <=> L-Glutamyl-tRNA(Glu) + Diphosphate + AMP (R05578, EC 6.1.1.17). Catalysed by glutamyl-tRNA synthetase: A35E_00151.
7,8-Dihydroneopterin => 6-(Hydroxymethyl)-7,8-dihydropterin. 7,8-Dihydroneopterin <=> Glycolaldehyde + 6-(Hydroxymethyl)-7,8-dihydropterin (R03504, EC 4.1.2.25). Catalysed by 7,8-dihydroneopterin aldolase/epimerase/oxygenase: A35E_00314.
6-(Hydroxymethyl)-7,8-dihydropterin => Dihydropteroate. 6-(Hydroxymethyl)-7,8-dihydropterin + 4-Aminobenzoate <=> Dihydropteroate + H2O (R03066, EC 2.5.1.15). Catalysed by dihydropteroate synthase: A35E_00589.
6-Hydroxymethyl-7,8-dihydropterin diphosphate => Dihydropteroate. 6-Hydroxymethyl-7,8-dihydropterin diphosphate + 4-Aminobenzoate <=> Diphosphate + Dihydropteroate (R03067, EC 2.5.1.15). Catalysed by dihydropteroate synthase: A35E_00589.
Dihydropteroate => Dihydrofolate. ATP + Dihydropteroate + L-Glutamate <=> ADP + Orthophosphate + Dihydrofolate (R02237, EC 6.3.2.12, 6.3.2.17). Catalysed by dihydrofolate synthase / folylpolyglutamate synthase: A35E_00170.
Dihydrofolate <=> Tetrahydrofolate. Tetrahydrofolate + NAD+ <=> Dihydrofolate + NADH + H+ (R00936, EC 1.5.1.3). Catalysed by dihydrofolate reductase: A35E_00243.
Dihydrofolate <=> Tetrahydrofolate. Tetrahydrofolate + NADP+ <=> Dihydrofolate + NADPH + H+ (R00939, EC 1.5.1.3). Catalysed by dihydrofolate reductase: A35E_00243.
D-Glucose 1-phosphate => UDP-glucose. UTP + D-Glucose 1-phosphate <=> Diphosphate + UDP-glucose (R00289, EC 2.7.7.9). Catalysed by UTP--glucose-1-phosphate uridylyltransferase: A35E_00542.
UDP-glucose => UDP-glucuronate. UDP-glucose + H2O + 2 NAD+ <=> UDP-glucuronate + 2 NADH + 2 H+ (R00286, EC 1.1.1.22). Catalysed by UDPglucose 6-dehydrogenase: A35E_00432.
8-Amino-7-(carboxyamino)nonanoate => Dethiobiotin. 8-Amino-7-(carboxyamino)nonanoate + ATP <=> Dethiobiotin + ADP + Orthophosphate (R12934, EC 6.3.3.3). Catalysed by dethiobiotin synthetase: A35E_00152.
GTP => 7,8-Dihydroneopterin 3'-triphosphate. GTP + H2O <=> 7,8-Dihydroneopterin 3'-triphosphate + Formate (R00424, EC 3.5.4.16). Catalysed by GTP cyclohydrolase IA: A35E_00485.
7,8-Dihydroneopterin 3'-triphosphate => 6-Pyruvoyltetrahydropterin. 7,8-Dihydroneopterin 3'-triphosphate <=> 6-Pyruvoyltetrahydropterin + Triphosphate (R04286, EC 4.2.3.12). Catalysed by 6-pyruvoyltetrahydropterin/6-carboxytetrahydropterin synthase: A35E_00417.
NAD+ => NADP+. ATP + NAD+ <=> ADP + NADP+ (R00104, EC 2.7.1.23). Catalysed by NAD+ kinase: A35E_00043.
Dihydrofolate <=> Folate. Dihydrofolate + NAD+ <=> Folate + NADH + H+ (R02235, EC 1.5.1.3). Catalysed by dihydrofolate reductase: A35E_00243.
Folate => Tetrahydrofolate. Tetrahydrofolate + 2 NAD+ <=> Folate + 2 NADH + 2 H+ (R00937, EC 1.5.1.3). Catalysed by dihydrofolate reductase: A35E_00243.
Tetrahydrofolate <=> THF-L-glutamate. ATP + Tetrahydrofolate + L-Glutamate <=> ADP + Orthophosphate + THF-L-glutamate (R00942, EC 6.3.2.17). Catalysed by dihydrofolate synthase / folylpolyglutamate synthase: A35E_00170.
Folate => Tetrahydrofolate. Tetrahydrofolate + 2 NADP+ <=> Folate + 2 NADPH + 2 H+ (R00940, EC 1.5.1.3). Catalysed by dihydrofolate reductase: A35E_00243.
Dihydrofolate <=> Folate. Dihydrofolate + NADP+ <=> Folate + NADPH + H+ (R02236, EC 1.5.1.3). Catalysed by dihydrofolate reductase: A35E_00243.
UDP-glucuronate <=> UDP-D-galacturonate (R01385, EC 5.1.3.6). Catalysed by UDP-glucuronate 4-epimerase: A35E_00433.
Enzyme N6-(dihydrolipoyl)lysine <=> Enzyme N6-(lipoyl)lysine. Enzyme N6-(dihydrolipoyl)lysine + NAD+ <=> Enzyme N6-(lipoyl)lysine + NADH + H+ (R07618, EC 1.8.1.4). Catalysed by dihydrolipoyl dehydrogenase: A35E_00246.
L-Methionine => S-Adenosyl-L-methionine. Orthophosphate + Diphosphate + S-Adenosyl-L-methionine <=> ATP + L-Methionine + H2O (R00177, EC 2.5.1.6). Catalysed by S-adenosylmethionine synthetase: A35E_00160.
L-Cysteine => [Enzyme]-S-sulfanylcysteine. [Enzyme]-cysteine + L-Cysteine <=> [Enzyme]-S-sulfanylcysteine + L-Alanine (R07460, EC 2.8.1.7). Catalysed by cysteine desulfurase: A35E_00615.
7,8-Dihydrobiopterin => Tetrahydrobiopterin. Tetrahydrobiopterin + NADP+ <=> 7,8-Dihydrobiopterin + NADPH + H+ (R11765, EC 1.5.1.3). Catalysed by dihydrofolate reductase: A35E_00243.
THF-polyglutamate <=> THF-polyglutamate. ATP + THF-polyglutamate(n) + L-Glutamate <=> ADP + Orthophosphate + THF-polyglutamate(n+1) (R04241, EC 6.3.2.17). Catalysed by dihydrofolate synthase / folylpolyglutamate synthase: A35E_00170.

[Other genes on the map]
A35E_00006: 2-amino-4-hydroxy-6-hydroxymethyldihydropteridine pyrophosphokinase [K00950; EC 2.7.6.3]

This pathway is Biosynthesis of cofactors - Secondary endosymbiont of Heteropsylla cubana.
KEGG pathway sehc01240
Class: Pathway map

[Modules complete in this genome]
NAD biosynthesis, aspartate => quinolinate => NAD (M00115)
Glutathione biosynthesis, glutamate => glutathione (M00118)
Coenzyme A biosynthesis, pantothenate => CoA (M00120)
Lipoic acid biosynthesis, plants and bacteria, octanoyl-ACP => dihydrolipoyl-E2/H (M00881)
